One subsystem of 2676753.3 (emmamglass/bacterialvaginosis_interactions), a genome-scale metabolic model of Bifidobacteriaceae bacterium NR043: 10 reactions and 7 genes.
The model file names no subsystems; reactions are grouped by the subsystem or pathway that their identifiers have in BiGG, VMH, KEGG or MetaCyc, so a group may be only a fragment of its pathway.
Gene identifiers with a prefix, such as gva:HMPREF0424_1043, appear to be sequence matches in KEGG and can belong to other species.

1. Acetolactate Synthase, EC 2.2.1.6
   2 Pyruvate + H+ → ALCTT + CO2  (cytosol)
   Genes: gva:HMPREF0424_1043

2. ATP:pantothenate 4'-phosphotransferase, EC 2.7.1.33, 2.7.1.34
   Pantetheine + ATP ⇌ Phosphopantetheine + ADP + H+  (cytosol)
   Genes: gva:HMPREF0424_1063

3. Pantetheine-Phosphate Adenylyltransferase, EC 2.7.7.3
   ATP + Phosphopantetheine → PPi + Dephospho-CoA  (cytosol)
   Genes: gva:HMPREF0424_0332

4. Dephospho-Coa Kinase, EC 2.7.1.24
   Dephospho-CoA + ATP → CoA + ADP + H+  (cytosol)
   Genes: gva:HMPREF0424_0605 or gvh:HMPREF9231_0594

5. ATP:pantothenate 4'-phosphotransferase, EC 2.7.1.33
   N-Pantothenoylcysteine + ATP ⇌ (R)-4'-Phosphopantothenoyl-L-cysteine + ADP + H+  (cytosol)
   Genes: gva:HMPREF0424_1063

6. CoA:apo-[acyl-carrier-protein] pantetheinephosphotransferase, EC 2.7.8.-, 2.7.8.7
   apo-ACP + CoA ⇌ Adenosine 3-5-bisphosphate + ACP  (cytosol)
   Genes: gva:HMPREF0424_1194

7. (R)-pantetheine amidohydrolase, EC 3.5.1.92
   H2O + Pantetheine ⇌ Cysteamine + PAN  (cytosol)

8. ATP:pantothenate 4'-phosphotransferase, EC 2.7.1.33
   PAN + ATP ⇌ 4-phosphopantothenate + ADP + H+  (cytosol)
   Genes: gva:HMPREF0424_1063

9. Pantothenate amidohydrolase, EC 3.5.1.22
   H2O + PAN ⇌ beta-Alanine + Pantoate  (cytosol)

10. (R)-Pantoate:NADP+ 2-oxidoreductase, EC 1.1.1.169
   Pantoate + NADP ⇌ 2-Dehydropantoate + NADPH + H+  (cytosol)
   Genes: gva:HMPREF0424_1333

Subsystem: Pantothenate and CoA biosynthesis